# Cardiolipin Biosynthesis CL(i-14:0/a-13:0/18:2(9Z,11Z)/i-21:0)[rac] (PW573415)

Organism: Bos taurus
Category: Metabolic
Propagated by homology from PW363992

## Summary
Cardiolipin (CL) is an important component of the inner mitochondrial membrane where it constitutes about 20% of the total lipid composition. It is essential for the optimal function of numerous enzymes that are involved in mitochondrial energy metabolism (Wikipedia). Cardiolipin biosynthesis occurs mainly in the mitochondria, but there also exists an alternative synthesis route for CDP-diacylglycerol that takes place in the endoplasmic reticulum. This second route may supplement this pathway. All membrane-localized enzymes are coloured dark green in the image. First, dihydroxyacetone phosphate (or glycerone phosphate) from glycolysis is used by the cytosolic enzyme glycerol-3-phosphate dehydrogenase [NAD(+)] to synthesize sn-glycerol 3-phosphate. Second, the mitochondrial outer membrane enzyme glycerol-3-phosphate acyltransferase esterifies an acyl-group to the sn-1 position of sn-glycerol 3-phosphate to form 1-acyl-sn-glycerol 3-phosphate (lysophosphatidic acid or LPA). Third, the enzyme 1-acyl-sn-glycerol-3-phosphate acyltransferase converts LPA into phosphatidic acid (PA or 1,2-diacyl-sn-glycerol 3-phosphate) by esterifying an acyl-group to the sn-2 position of the glycerol backbone. PA is then transferred to the inner mitochondrial membrane to continue cardiolipin synthesis. Fourth, magnesium-dependent phosphatidate cytidylyltransferase catalyzes the conversion of PA into CDP-diacylglycerol. Fifth, CDP-diacylglycerol--glycerol-3-phosphate 3-phosphatidyltransferase synthesizes phosphatidylglycerophosphate (PGP). Sixth, phosphatidylglycerophosphatase and protein-tyrosine phosphatase dephosphorylates PGP to form phosphatidylglycerol (PG). Last, cardiolipin synthase catalyzes the synthesis of cardiolipin by transferring a phosphatidyl group from a second CDP-diacylglycerol to PG. It requires a divalent metal cation cofactor.

## Reactions among these elements
1. Dihydroxyacetone phosphate + NADH => Glycerol 3-phosphate + NAD; enzyme: Glycerol-3-phosphate dehydrogenase [NAD(+)], cytoplasmic (GPD1)
2. Isotetradecanoyl-CoA + Glycerol 3-phosphate => Coenzyme A + LysoPA(i-14:0/0:0); enzyme: Glycerol-3-phosphate acyltransferase
3. LysoPA(i-14:0/0:0) + Anteisotridecanoyl-CoA => PA(i-14:0/a-13:0) + Coenzyme A; enzyme: 1-Acyl-sn-glycerol-3-phosphate acyltransferase epsilon
4. Cytidine triphosphate + PA(i-14:0/a-13:0) => Pyrophosphate + CDP-DG(i-14:0/a-13:0); enzyme: Phosphatidate cytidylyltransferase 2
5. CDP-DG(i-14:0/a-13:0) + Glycerol 3-phosphate => PGP(i-14:0/a-13:0) + Cytidine monophosphate; enzyme: CDP-diacylglycerol--glycerol-3-phosphate 3-phosphatidyltransferase, mitochondrial

## Proteins
Glycerol-3-phosphate dehydrogenase [NAD(+)], cytoplasmic (GPD1, Q5EA88); Glycerol-3-phosphate dehydrogenase [NAD(+)], cytoplasmic (GPD1, Q2HJE6); Phosphatidate cytidylyltransferase 2 (CDS2, A0JNC1); CDP-diacylglycerol--glycerol-3-phosphate 3-phosphatidyltransferase, mitochondrial (PGS1, Q2KJ28); Glycerol-3-phosphate acyltransferase; 1-Acyl-sn-glycerol-3-phosphate acyltransferase epsilon; Phosphatidylglycerophosphatase and protein-tyrosine phosphatase 1; Cardiolipin synthase

## Genes in the diagram
GPAM, AGPAT4, PTPMT1, CRLS1

## Metabolites
Anteisotridecanoyl-CoA; CDP-DG(18:2(9Z,11Z)/i-21:0); CDP-DG(i-14:0/a-13:0); Coenzyme A; Cytidine monophosphate; Cytidine triphosphate; Dihydroxyacetone phosphate; Glycerol 3-phosphate; Hydrogen Ion; Isotetradecanoyl-CoA; LysoPA(i-14:0/0:0); NAD; NADH; PA(i-14:0/a-13:0); PG(16:0/16:0); PGP(i-14:0/a-13:0); Phosphate; Pyrophosphate; Water